A KEGG organism pathway
Organism: Alteromonas mediterranea MED64 (Prokaryotes > Bacteria > other Gammaproteobacteria > Alteromonas)
Projected from a reference pathway through KEGG orthologs, so not all of it need apply to this organism.

Reaction sequence 1
1) Chorismate <=> 4-Hydroxybenzoate. 4-Hydroxybenzoate + Pyruvate <=> Chorismate (R01302, EC 4.1.3.40). Catalysed by chorismate lyase: I533_00325.
2) 4-Hydroxybenzoate + all-trans-Polyprenyl diphosphate => 4-Hydroxy-3-polyprenylbenzoate. all-trans-Polyprenyl diphosphate + 4-Hydroxybenzoate <=> 4-Hydroxy-3-polyprenylbenzoate + Diphosphate (R05000, EC 2.5.1.39). Catalysed by 4-hydroxybenzoate polyprenyltransferase: I533_00330.
3) 4-Hydroxy-3-polyprenylbenzoate => 2-Polyprenylphenol. 2-Polyprenylphenol + CO2 <=> 4-Hydroxy-3-polyprenylbenzoate (R04985, EC 4.1.1.98). Catalysed by 4-hydroxy-3-polyprenylbenzoate decarboxylase: I533_16930; flavin prenyltransferase: I533_00960.
4) 2-Polyprenylphenol => 2-Polyprenyl-6-hydroxyphenol. 2-Polyprenylphenol + NADPH + H+ + Oxygen <=> 2-Polyprenyl-6-hydroxyphenol + NADP+ + H2O (R08768, EC 1.14.13.240). Catalysed by 2-polyprenylphenol 6-hydroxylase: I533_14010.
5) 2-Polyprenyl-6-hydroxyphenol => 2-Polyprenyl-6-methoxyphenol. 2-Polyprenyl-6-hydroxyphenol + S-Adenosyl-L-methionine <=> 2-Polyprenyl-6-methoxyphenol + S-Adenosyl-L-homocysteine (R08769, EC 2.1.1.222). Catalysed by 2-polyprenyl-6-hydroxyphenyl methylase / 3-demethylubiquinone-9 3-methyltransferase: I533_10440, I533_17610.
6) 2-Polyprenyl-6-methoxyphenol => 2-Methoxy-6-all-trans-polyprenyl-1,4-benzoquinol. 2-Polyprenyl-6-methoxyphenol + Oxygen <=> 2-Methoxy-6-all-trans-polyprenyl-1,4-benzoquinol + H2O (R12658, EC 1.14.13.-). Catalysed by 2-octaprenyl-6-methoxyphenol hydroxylase: I533_14015.
7) 2-Methoxy-6-all-trans-polyprenyl-1,4-benzoquinol => 5-Methoxy-2-methyl-3-(all-trans-polyprenyl)benzene-1,4-diol. S-Adenosyl-L-methionine + 2-Methoxy-6-all-trans-polyprenyl-1,4-benzoquinol <=> S-Adenosyl-L-homocysteine + 5-Methoxy-2-methyl-3-(all-trans-polyprenyl)benzene-1,4-diol (R09737, EC 2.1.1.201). Catalysed by demethylmenaquinone methyltransferase / 2-methoxy-6-polyprenyl-1,4-benzoquinol methylase: I533_17010.
8) 5-Methoxy-2-methyl-3-(all-trans-polyprenyl)benzene-1,4-diol => 3-Demethylubiquinol. 5-Methoxy-2-methyl-3-(all-trans-polyprenyl)benzene-1,4-diol + Reduced acceptor + Oxygen <=> 3-Demethylubiquinol + Acceptor + H2O (R12067, EC 1.14.99.60). Catalysed by 3-demethoxyubiquinol 3-hydroxylase: I533_07140; 3-demethoxyubiquinol 3-hydroxylase: I533_08605.
9) 3-Demethylubiquinol => Ubiquinol. S-Adenosyl-L-methionine + 3-Demethylubiquinol <=> S-Adenosyl-L-homocysteine + Ubiquinol (R12657, EC 2.1.1.64). Catalysed by 2-polyprenyl-6-hydroxyphenyl methylase / 3-demethylubiquinone-9 3-methyltransferase: I533_10440, I533_17610.

Further reactions
Demethylmenaquinol => Menaquinol. Demethylmenaquinol + S-Adenosyl-L-methionine <=> Menaquinol + S-Adenosyl-L-homocysteine (R09736, EC 2.1.1.163). Catalysed by demethylmenaquinone methyltransferase / 2-methoxy-6-polyprenyl-1,4-benzoquinol methylase: I533_17010.
Phylloquinone => Phylloquinol. Phylloquinone + NADH + H+ <=> Phylloquinol + NAD+ (R03816, EC 1.6.5.2). Catalysed by NAD(P)H dehydrogenase (quinone): I533_10535.
Links 2-Polyprenyl-3-methyl-6-methoxy-1,4-benzoquinone and 2-Polyprenyl-3-methyl-5-hydroxy-6-methoxy-1,4-benzoquinone. 2-Polyprenyl-3-methyl-6-methoxy-1,4-benzoquinone + Reduced acceptor + Oxygen <=> 2-Polyprenyl-3-methyl-5-hydroxy-6-methoxy-1,4-benzoquinone + Acceptor + H2O (R08775, EC 1.14.13.-). Catalysed by 3-demethoxyubiquinol 3-hydroxylase: I533_07140; 3-demethoxyubiquinol 3-hydroxylase: I533_08605.
Menaquinone => Menaquinol. Menaquinone + H+ + NADH <=> Menaquinol + NAD+ (R02964, EC 1.6.5.2). Catalysed by NAD(P)H dehydrogenase (quinone): I533_10535.
3-(4-Hydroxyphenyl)pyruvate => Homogentisate. 3-(4-Hydroxyphenyl)pyruvate + Oxygen <=> Homogentisate + CO2 (R02521, EC 1.13.11.27). Catalysed by 4-hydroxyphenylpyruvate dioxygenase: I533_07430.
2-Polyprenyl-6-methoxyphenol + Oxygen <=> 2-Polyprenyl-6-methoxy-1,4-benzoquinone + H2O (R08773, EC 1.14.13.-). Catalysed by 2-octaprenyl-6-methoxyphenol hydroxylase: I533_14015.
2-Polyprenyl-6-methoxy-1,4-benzoquinone + S-Adenosyl-L-methionine <=> 2-Polyprenyl-3-methyl-6-methoxy-1,4-benzoquinone + S-Adenosyl-L-homocysteine (R08774). Catalysed by demethylmenaquinone methyltransferase / 2-methoxy-6-polyprenyl-1,4-benzoquinol methylase: I533_17010.

This pathway is Ubiquinone and other terpenoid-quinone biosynthesis - Alteromonas mediterranea MED64.
KEGG pathway amag00130
Class: Metabolism > Metabolism of cofactors and vitamins

Modules complete in this genome
Ubiquinone biosynthesis, prokaryotes, chorismate (+ polyprenyl-PP) => ubiquinol (M00117)
